SRR9219909.asm1 (Gibbons-Lab/2021_microbiome_course_data): Pyrimidine metabolism
Organism: an organism or community that the file does not name
5 reactions and 3 genes.
The model file names no subsystems; reactions are grouped by the subsystem or pathway that their identifiers have in BiGG, VMH, KEGG or MetaCyc, so a group may be only a fragment of its pathway.

1. DCTP deaminase, EC 3.5.4.13
   CTP + H2O + H+ => Ammonium + UTP  (cytosol)
   Genes: k141_151_14

2. RNTR4_2
   Reduced FMN + UTP => DUTP + FMN C17H19N4O9P + H2O  (cytosol)
   Genes: k141_139_250

3. DUTP:cytidine 5'-phosphotransferase, EC 2.7.1.48
   Cytidine + DUTP <=> CMP + DUDP + H+  (cytosol)

4. Pyruvate kinase(5), EC 2.7.1.40
   H+ + IDP + Phosphoenolpyruvate => ITP + Pyruvate  (cytosol)
   Genes: k141_247_238

5. RNTR3_2
   CTP + Reduced FMN => DCTP + FMN C17H19N4O9P + H2O  (cytosol)
   Genes: k141_139_250

Genes: k141_151_14, k141_247_238, k141_139_250